# Nucleotide metabolism - Brachyspira hyodysenteriae JR80
KEGG pathway bhyj01232
Organism: Brachyspira hyodysenteriae JR80 (Prokaryotes > Bacteria > Spirochaetota > Brachyspira)
Derived from the reference map by orthology, which does not show that the pathway is active here.
Only part of this genome's gene assignments is listed here.
Class: Pathway map

## Guanine ribonucleotide biosynthesis, IMP => GDP,GTP (module M00050, partly present)
1) IMP => Xanthosine 5'-phosphate. Reaction R01130.
2) Xanthosine 5'-phosphate => GMP. ATP + Xanthosine 5'-phosphate + Ammonia <=> AMP + Diphosphate + GMP (R01230, EC 6.3.5.2). Catalysed by GMP synthase (glutamine-hydrolysing): guaA (JR80WH_002381). Alternatively: ATP + Xanthosine 5'-phosphate + L-Glutamine + H2O <=> AMP + Diphosphate + GMP + L-Glutamate (R01231, EC 6.3.5.2). Catalysed by GMP synthase (glutamine-hydrolysing): guaA.
3) GMP <=> GDP. ATP + GMP <=> ADP + GDP (R00332, EC 2.7.4.8). Catalysed by guanylate kinase: gmk (JR80WH_000446).
4) GDP <=> GTP. Reaction R00330.

## Adenine ribonucleotide biosynthesis, IMP => ADP,ATP (module M00049, partly present)
1) IMP => N6-(1,2-Dicarboxyethyl)-AMP. Reaction R01135.
2) N6-(1,2-Dicarboxyethyl)-AMP => AMP. N6-(1,2-Dicarboxyethyl)-AMP <=> Fumarate + AMP (R01083, EC 4.3.2.2). Catalysed by adenylosuccinate lyase: purB (JR80WH_000262).
3) AMP <=> ADP. ATP + AMP <=> 2 ADP (R00127, EC 2.7.4.3). Catalysed by adenylate kinase: JR80WH_000718.
4) ADP <=> ATP. Reaction R00331.

## Guanine ribonucleotide degradation, GMP => Urate (module M00959, partly present)
1) GMP => Guanosine. GMP + H2O <=> Guanosine + Orthophosphate (R01227, EC 3.1.3.5). Catalysed by 5'-nucleotidase / UDP-sugar diphosphatase: JR80WH_000783.
2) Guanosine <=> Guanine. Guanosine + Orthophosphate <=> Guanine + alpha-D-Ribose 1-phosphate (R02147, EC 2.4.2.1). Catalysed by purine-nucleoside phosphorylase: deoD (JR80WH_000359).
3) Guanine => Xanthine. Reaction R01676.
4) Xanthine => Urate. Reaction R02103 or R02107.

## Further reactions
dUTP => dUMP. dUTP + H2O <=> dUMP + Diphosphate (R02100, EC 3.6.1.23). Catalysed by dUTP diphosphatase: dut (JR80WH_000205).
dTMP => dTDP. ATP + dTMP <=> ADP + dTDP (R02094, EC 2.7.4.9). Catalysed by dTMP kinase: tmk (JR80WH_001400).
IMP => Inosine. IMP + H2O <=> Inosine + Orthophosphate (R01126, EC 3.1.3.5). Catalysed by 5'-nucleotidase / UDP-sugar diphosphatase: JR80WH_000783.
AMP => Adenosine. AMP + H2O <=> Adenosine + Orthophosphate (R00183, EC 3.1.3.5). Catalysed by 5'-nucleotidase / UDP-sugar diphosphatase: JR80WH_000783.
Inosine <=> Hypoxanthine. Inosine + Orthophosphate <=> Hypoxanthine + alpha-D-Ribose 1-phosphate (R01863, EC 2.4.2.1). Catalysed by purine-nucleoside phosphorylase: deoD.
UMP <=> UDP. ATP + UMP <=> ADP + UDP (R00158, EC 2.7.4.22). Catalysed by uridylate kinase: pyrH (JR80WH_002648).
Adenine => Hypoxanthine. Adenine + H2O <=> Hypoxanthine + Ammonia (R01244, EC 3.5.4.2). Catalysed by adenine deaminase: ade (JR80WH_001464).
Hypoxanthine => IMP. IMP + Diphosphate <=> Hypoxanthine + 5-Phospho-alpha-D-ribose 1-diphosphate (R01132, EC 2.4.2.8). Catalysed by hypoxanthine phosphoribosyltransferase: hpt (JR80WH_001724).
dGMP => Deoxyguanosine. dGMP + H2O <=> Deoxyguanosine + Orthophosphate (R01968, EC 3.1.3.5). Catalysed by 5'-nucleotidase / UDP-sugar diphosphatase: JR80WH_000783.
Deoxyguanosine <=> Guanine. Deoxyguanosine + Orthophosphate <=> Guanine + 2-Deoxy-D-ribose 1-phosphate (R01969, EC 2.4.2.1). Catalysed by purine-nucleoside phosphorylase: deoD.
Guanine => GMP. GMP + Diphosphate <=> Guanine + 5-Phospho-alpha-D-ribose 1-diphosphate (R01229, EC 2.4.2.8). Catalysed by hypoxanthine phosphoribosyltransferase: hpt.
dGMP <=> dGDP. ATP + dGMP <=> ADP + dGDP (R02090, EC 2.7.4.8). Catalysed by guanylate kinase: gmk.
Uracil => UMP. UMP + Diphosphate <=> Uracil + 5-Phospho-alpha-D-ribose 1-diphosphate (R00966, EC 2.4.2.9). Catalysed by pyrimidine operon attenuation protein / uracil phosphoribosyltransferase: pyrR (JR80WH_001160).
UMP => Uridine. UMP + H2O <=> Uridine + Orthophosphate (R00963, EC 3.1.3.5). Catalysed by 5'-nucleotidase / UDP-sugar diphosphatase: JR80WH_000783.
CMP => Cytidine. CMP + H2O <=> Cytidine + Orthophosphate (R00511, EC 3.1.3.5). Catalysed by 5'-nucleotidase / UDP-sugar diphosphatase: JR80WH_000783.
CMP <=> CDP. ATP + CMP <=> ADP + CDP (R00512, EC 2.7.4.25). Catalysed by CMP/dCMP kinase: cmk (JR80WH_000589).
dUMP => dUDP. ATP + dUMP <=> ADP + dUDP (R02098, EC 2.7.4.9). Catalysed by dTMP kinase: tmk.
dUMP => Deoxyuridine. dUMP + H2O <=> Deoxyuridine + Orthophosphate (R02102, EC 3.1.3.5). Catalysed by 5'-nucleotidase / UDP-sugar diphosphatase: JR80WH_000783.
dCMP => Deoxycytidine. dCMP + H2O <=> Deoxycytidine + Orthophosphate (R01664, EC 3.1.3.5). Catalysed by 5'-nucleotidase / UDP-sugar diphosphatase: JR80WH_000783.
dCMP <=> dCDP. ATP + dCMP <=> ADP + dCDP (R01665, EC 2.7.4.25). Catalysed by CMP/dCMP kinase: cmk.
dCTP => dUTP. dCTP + H2O <=> dUTP + Ammonia (R02325, EC 3.5.4.13). Catalysed by dCTP deaminase: dcd (JR80WH_000895).
dTMP => Thymidine. dTMP + H2O <=> Thymidine + Orthophosphate (R01569, EC 3.1.3.5). Catalysed by 5'-nucleotidase / UDP-sugar diphosphatase: JR80WH_000783.
dTTP => dTMP. dTTP + H2O <=> dTMP + Diphosphate (R11323, EC 3.6.1.9). Catalysed by nucleoside triphosphate diphosphatase: mazG (JR80WH_002149).
Adenosine <=> Adenine. Adenosine + Orthophosphate <=> Adenine + alpha-D-Ribose 1-phosphate (R01561, EC 2.4.2.1). Catalysed by purine-nucleoside phosphorylase: deoD.
Xanthine => Xanthosine 5'-phosphate. Xanthosine 5'-phosphate + Diphosphate <=> Xanthine + 5-Phospho-alpha-D-ribose 1-diphosphate (R02142, EC 2.4.2.8). Catalysed by hypoxanthine phosphoribosyltransferase: hpt.
Xanthosine 5'-phosphate => Xanthosine. Xanthosine 5'-phosphate + H2O <=> Xanthosine + Orthophosphate (R02719, EC 3.1.3.5). Catalysed by 5'-nucleotidase / UDP-sugar diphosphatase: JR80WH_000783.
Xanthosine <=> Xanthine. Xanthosine + Orthophosphate <=> Xanthine + alpha-D-Ribose 1-phosphate (R02297, EC 2.4.2.1). Catalysed by purine-nucleoside phosphorylase: deoD.
ATP => AMP. ATP + H2O <=> AMP + Diphosphate (R00087, EC 3.6.1.9). Catalysed by nucleoside triphosphate diphosphatase: mazG.
GTP => GMP. GTP + H2O <=> GMP + Diphosphate (R00426, EC 3.6.1.9). Catalysed by nucleoside triphosphate diphosphatase: mazG.
UTP => UMP. UTP + H2O <=> UMP + Diphosphate (R00662, EC 3.6.1.9). Catalysed by nucleoside triphosphate diphosphatase: mazG.
CTP => CMP. CTP + H2O <=> CMP + Diphosphate (R00515, EC 3.6.1.9). Catalysed by nucleoside triphosphate diphosphatase: mazG.
XTP => Xanthosine 5'-phosphate. XTP + H2O <=> Xanthosine 5'-phosphate + Diphosphate (R02720, EC 3.6.1.66). Catalysed by XTP/dITP diphosphohydrolase: rdgB (JR80WH_002199).
dITP => 2'-Deoxyinosine 5'-phosphate. dITP + H2O <=> 2'-Deoxyinosine 5'-phosphate + Diphosphate (R03531, EC 3.6.1.66). Catalysed by XTP/dITP diphosphohydrolase: rdgB.
2'-Deoxyinosine 5'-phosphate => Deoxyinosine. 2'-Deoxyinosine 5'-phosphate + H2O <=> Deoxyinosine + Orthophosphate (R12958, EC 3.1.3.5). Catalysed by 5'-nucleotidase / UDP-sugar diphosphatase: JR80WH_000783.
Deoxyinosine <=> Hypoxanthine. Deoxyinosine + Orthophosphate <=> Hypoxanthine + 2-Deoxy-D-ribose 1-phosphate (R02748, EC 2.4.2.1). Catalysed by purine-nucleoside phosphorylase: deoD.
dAMP <=> dADP. ATP + dAMP <=> ADP + dADP (R01547, EC 2.7.4.3). Catalysed by adenylate kinase: JR80WH_000718.
dAMP => Deoxyadenosine. dAMP + H2O <=> Deoxyadenosine + Orthophosphate (R02088, EC 3.1.3.5). Catalysed by 5'-nucleotidase / UDP-sugar diphosphatase: JR80WH_000783.
Deoxyadenosine <=> Adenine. Deoxyadenosine + Orthophosphate <=> Adenine + 2-Deoxy-D-ribose 1-phosphate (R02557, EC 2.4.2.1). Catalysed by purine-nucleoside phosphorylase: deoD.
